KBase model GCF_000183385.1: Nicotinate and nicotinamide metabolism
Organism: Mycoplasmopsis bovis PG45
10 reactions and 6 genes.
The model file names no subsystems; reactions are grouped by the subsystem or pathway that their identifiers have in BiGG, VMH, KEGG or MetaCyc, so a group may be only a fragment of its pathway.

reaction | equation | compartment | EC | gene rule | PMID
Nicotinamide ribonucleotide phosphohydrolase | H2O + Nicotinamide ribonucleotide → Phosphate + N-Ribosylnicotinamide | cytosol | 3.1.3.5 | MBOVPG45_RS03400 | -
N-Ribosylnicotinamide:orthophosphate ribosyltransferase | Phosphate + N-Ribosylnicotinamide ⇌ H+ + Nicotinamide + Ribose 1-phosphate | cytosol | 2.4.2.1 | deoD [MBOVPG45_RS01510] and MBOVPG45_RS02525 | -
Nicotinate D-ribonucleoside:orthophosphate ribosyltransferase | Phosphate + Nicotinate D-ribonucleoside ⇌ H+ + Niacin + Ribose 1-phosphate | cytosol | 2.4.2.1 | deoD [MBOVPG45_RS01510] and MBOVPG45_RS02525 | -
Nicotinate D-ribonucleotide:diphosphate phosphoribosyltransferase | PPi + Nicotinate ribonucleotide ⇌ PRPP + Niacin | cytosol | 2.4.2.11 | MBOVPG45_RS01110 | -
Nicotinate-nucleotide:pyrophosphate phosphoribosyltransferase (carboxylating) | H+ + PRPP + Quinolinate → CO2 + PPi + Nicotinate ribonucleotide | cytosol | 2.4.2.19 | - | -
Nicotinate D-ribonucleotide phosphohydrolase | H2O + Nicotinate ribonucleotide → Phosphate + Nicotinate D-ribonucleoside | cytosol | 3.1.3.5 | MBOVPG45_RS03400 | -
ATP:nicotinamide-nucleotide adenylyltransferase | ATP + Nicotinate ribonucleotide ⇌ PPi + Deamido-NAD | cytosol | 2.7.7.1, 2.7.7.18 | MBOVPG45_RS00410 | -
deamido-NAD+:ammonia ligase (AMP-forming) | ATP + NH3 + Deamido-NAD → NAD + PPi + AMP + 2 H+ | cytosol | 6.3.1.5, 6.3.5.1 | nadE [MBOVPG45_RS03735] | -
glycerone phosphate:iminosuccinate alkyltransferase (cyclizing) | Glycerone-phosphate + Iminoaspartate → 2 H2O + Phosphate + Quinolinate | cytosol | 2.5.1.72 | - | -
NADP+ 2'-phosphohydrolase | NAD + Phosphate → H2O + NADP | cytosol | 3.1.3.-, 3.1.3.2 | - | -

Genes: MBOVPG45_RS03400, MBOVPG45_RS00410, deoD, MBOVPG45_RS02525, MBOVPG45_RS01110, nadE